One subsystem of Gut microbiome atlas model msp_1355, a genome-scale metabolic model of Ruminococcaceae bacterium UBA6353 (metagenomic species pangenome msp_1355): 3 reactions.
The model file names no subsystems; reactions are grouped by the subsystem or pathway that their identifiers have in BiGG, VMH, KEGG or MetaCyc, so a group may be only a fragment of its pathway.

- H2O + Inositol 1-phosphate → Phosphate + H+ + L-Inositol in the cytosol. myo-Inositol 1-phosphate phosphahydrolase (EC 3.1.3.25), no gene assigned.
- H2O + Inositol 4-phosphate → Phosphate + H+ + L-Inositol in the cytosol. myo-Inositol 4-phosphate phosphahydrolase (EC 3.1.3.25), no gene assigned.
- 2-Inosose → H2O + DKDI in the cytosol. 2,4,6/3,5-Pentahydroxycyclohexanone hydro-lyase (EC 4.2.1.44), no gene assigned.

Subsystem: Inositol phosphate metabolism